Cardiolipin Biosynthesis CL(a-13:0/i-12:0/a-25:0/a-15:0)[rac] (SMP0375573)

Organism: Homo sapiens
Category: Metabolite Pathway / Metabolic

Description:
Cardiolipin (CL) is an important component of the inner mitochondrial membrane where it constitutes about 20% of the total lipid composition. It is essential for the optimal function of numerous enzymes that are involved in mitochondrial energy metabolism (Wikipedia). Cardiolipin biosynthesis occurs mainly in the mitochondria, but there also exists an alternative synthesis route for CDP-diacylglycerol that takes place in the endoplasmic reticulum. This second route may supplement this pathway. All membrane-localized enzymes are coloured dark green in the image. First, dihydroxyacetone phosphate (or glycerone phosphate) from glycolysis is used by the cytosolic enzyme glycerol-3-phosphate dehydrogenase [NAD(+)] to synthesize sn-glycerol 3-phosphate. Second, the mitochondrial outer membrane enzyme glycerol-3-phosphate acyltransferase esterifies an acyl-group to the sn-1 position of sn-glycerol 3-phosphate to form 1-acyl-sn-glycerol 3-phosphate (lysophosphatidic acid or LPA). Third, the enzyme 1-acyl-sn-glycerol-3-phosphate acyltransferase converts LPA into phosphatidic acid (PA or 1,2-diacyl-sn-glycerol 3-phosphate) by esterifying an acyl-group to the sn-2 position of the glycerol backbone. PA is then transferred to the inner mitochondrial membrane to continue cardiolipin synthesis. Fourth, magnesium-dependent phosphatidate cytidylyltransferase catalyzes the conversion of PA into CDP-diacylglycerol. Fifth, CDP-diacylglycerol--glycerol-3-phosphate 3-phosphatidyltransferase synthesizes phosphatidylglycerophosphate (PGP). Sixth, phosphatidylglycerophosphatase and protein-tyrosine phosphatase dephosphorylates PGP to form phosphatidylglycerol (PG). Last, cardiolipin synthase catalyzes the synthesis of cardiolipin by transferring a phosphatidyl group from a second CDP-diacylglycerol to PG. It requires a divalent metal cation cofactor.

Proteins:
Glycerol-3-phosphate dehydrogenase [NAD(+)], cytoplasmic (GPD1, P21695); 1-Acyl-sn-glycerol-3-phosphate acyltransferase epsilon (AGPAT5, Q9NUQ2); Phosphatidate cytidylyltransferase 2 (CDS2, O95674); CDP-diacylglycerol--glycerol-3-phosphate 3-phosphatidyltransferase, mitochondrial (PGS1, Q32NB8); Phosphatidylglycerophosphatase and protein-tyrosine phosphatase 1 (PTPMT1, Q8WUK0); Cardiolipin synthase (CRLS1, Q9UJA2); Glycerol-3-phosphate acyltransferase

Genes in the diagram:
GPAM

Metabolites:
Anteisotridecanoyl-CoA; CDP-DG(a-13:0/i-12:0); CDP-DG(a-25:0/a-15:0); Coenzyme A; Cytidine monophosphate; Cytidine triphosphate; Dihydroxyacetone phosphate; Glycerol 3-phosphate; Hydrogen Ion; Isododecanoyl-CoA; LysoPA(a-13:0/0:0); NAD; NADH; PA(a-13:0/i-12:0); PG(16:0/16:0); PGP(a-13:0/i-12:0); Phosphate; Pyrophosphate; Water

Reactions among these elements:
1. Dihydroxyacetone phosphate + NADH => Glycerol 3-phosphate + NAD; catalysed by Glycerol-3-phosphate dehydrogenase [NAD(+)], cytoplasmic (GPD1)
2. Anteisotridecanoyl-CoA + Glycerol 3-phosphate => Coenzyme A + LysoPA(a-13:0/0:0); catalysed by Glycerol-3-phosphate acyltransferase (GPAM)
3. LysoPA(a-13:0/0:0) + Isododecanoyl-CoA => PA(a-13:0/i-12:0) + Coenzyme A; catalysed by 1-Acyl-sn-glycerol-3-phosphate acyltransferase epsilon (AGPAT5)
4. Cytidine triphosphate + PA(a-13:0/i-12:0) => Pyrophosphate + CDP-DG(a-13:0/i-12:0); catalysed by Phosphatidate cytidylyltransferase 2 (CDS2)
5. CDP-DG(a-13:0/i-12:0) + Glycerol 3-phosphate => PGP(a-13:0/i-12:0) + Cytidine monophosphate; catalysed by CDP-diacylglycerol--glycerol-3-phosphate 3-phosphatidyltransferase, mitochondrial (PGS1)

References:
PMID 16678169, PMID 21173190, PMID 22409430, PMID 16460752, PMID 24549054, PMID 7772607, PMID 14702039, PMID 17974005